Glycerophospholipid metabolism in Oxalobacter formigenes
Subsystem of 847.8 (emmamglass/ProbioticsAndWomensHealth), a genome-scale metabolic model of Oxalobacter formigenes. It holds 14 reactions and 13 genes.
The model file names no subsystems; reactions are grouped by the subsystem or pathway that their identifiers have in BiGG, VMH, KEGG or MetaCyc, so a group may be only a fragment of its pathway.
The model names genes by KEGG entries, such as ofo:BRW83_2180. These are probably homologs, not this organism's own genes.

- ps_BS + H+ ⇌ Phosphatidylethanolamine + CO2 in the cytosol. Phsophatidyl-L-serine carboxy-lyase (EC 4.1.1.65), encoded by ofo:BRW83_2180 or ofo:BRW83_0876 or lbj:LBJ_1632.
- H2O + Phosphatidylethanolamine ⇌ H+ + Aminoethanol + 1,2-diacyl-sn-glycerol 3-phosphate in the cytosol. Phosphatidylethanolamine phosphatidohydrolase (EC 3.1.4.4), encoded by dex:HWD60_04795 or nba:CUN60_01915.
- 1,2-diacyl-sn-glycerol 3-phosphate + CTP ⇌ PPi + CDP-diacylglycerol in the cytosol. CTP:phosphatidate cytidyltransferase (EC 2.7.7.41), encoded by ofo:BRW83_2006.
- CDP-diacylglycerol + Phosphatidylglycerol ⇌ Cardiolipin + CMP + H+ in the cytosol. Cdp-Diacylglycerol:Phosphatidylglycerol 3-Phosphatidyltransferase (EC 2.7.8.-), encoded by ofo:BRW83_0785.
- 2 Phosphatidylglycerol ⇌ Glycerol + Cardiolipin in the cytosol. cardiolipin synthase (EC 2.7.8.-), encoded by ofo:BRW83_0460 or ofo:BRW83_0432 or xph:XppCFBP6546_13635.
- Lecithin + H2O ⇌ Choline + H+ + 1,2-diacyl-sn-glycerol 3-phosphate in the cytosol. Phosphatidylcholine phosphatidohydrolase (EC 3.1.4.4), encoded by dex:HWD60_04795 or nba:CUN60_01915.
- H2O + Phosphatidylethanolamine ⇌ L-2-Lysophosphatidylethanolamine + Carboxylic acid + H+ in the cytosol. Phosphatidylethanolamine 2-acylhydrolase (EC 3.1.1.4), encoded by sku:Sulku_2659.
- H2O + ps_BS ⇌ 2-Acyl-sn-glycero-3-phosphoserine + Carboxylic acid + H+ in the cytosol. Phosphatidylserine 1-acylhydrolase (EC 3.1.1.32), encoded by sku:Sulku_2659.
- H2O + Phosphatidylethanolamine ⇌ L-1-Lysophosphatidylethanolamine + Carboxylic acid + H+ in the cytosol. Phosphatidylethanolamine 1-acylhydrolase (EC 3.1.1.32), encoded by sku:Sulku_2659.
- Phosphatidylglycerophosphate + H2O ⇌ Phosphate + Phosphatidylglycerol in the cytosol. Phosphatidylglycerophosphate phosphohydrolase (EC 3.1.3.27), encoded by ofo:BRW83_0535.
- H2O + Lecithin ⇌ 2-Lysolecithin + H+ + Fatty acid in the cytosol. Phosphatidylcholine 2-acylhydrolase (EC 3.1.1.4), encoded by sku:Sulku_2659.
- H2O + Lecithin ⇌ 3-Lysolecithin + H+ + Fatty acid in the cytosol. Phosphatidylcholine 1-acylhydrolase (EC 3.1.1.32), encoded by sku:Sulku_2659.
- NAD + Glycerol-3-phosphate ⇌ NADH + H+ + Glycerone-phosphate in the cytosol. 1.1.1.8-RXN (EC 1.1.1.94), encoded by ofo:BRW83_0412.
- NADP + Glycerol-3-phosphate ⇌ NADPH + H+ + Glycerone-phosphate in the cytosol. Glycerol-3-Phosphate Dehydrogenase (Nad(P)+)-(Nadp) (EC 1.1.1.94), encoded by ofo:BRW83_0412.

Genes: ofo:BRW83_2180, ofo:BRW83_0876, lbj:LBJ_1632, ofo:BRW83_0785, ofo:BRW83_2006, ofo:BRW83_0460, ofo:BRW83_0432, xph:XppCFBP6546_13635, ofo:BRW83_0535, dex:HWD60_04795, nba:CUN60_01915, sku:Sulku_2659, ofo:BRW83_0412